One subsystem of 947_or_mb1_mdr_rdr_dp_mb2_lib_bz_fix (JorgeAEP/JorgeEspejel_MasterThesis), a genome-scale metabolic model of an organism or community that the file does not name: 46 reactions and 34 genes.
The model file names no subsystems; reactions are grouped by the subsystem or pathway that their identifiers have in BiGG, VMH, KEGG or MetaCyc, so a group may be only a fragment of its pathway.

1. 3-hydroxyacyl-[acyl-carrier-protein] dehydratase (n-C14:0), EC 2.3.1.-, 2.3.1.85, 2.3.1.86, 4.2.1.59, 4.2.1.61
   (R)-3-Hydroxytetradecanoyl-[acyl-carrier protein] -> H2O + Trans-Tetradec-2-enoyl-[acyl-carrier protein]  (cytosol)
   Genes: BCAAOG_03594

2. Enoyl-[acyl-carrier-protein] reductase (NADH) (n-C14:0), EC 2.3.1.-
   H+ + Nicotinamide adenine dinucleotide - reduced + Trans-Tetradec-2-enoyl-[acyl-carrier protein] -> Myristoyl-ACP (n-C14:0ACP) + Nicotinamide adenine dinucleotide  (cytosol)
   Genes: BCAAOG_02290

3. 3-oxoacyl-[acyl-carrier-protein] reductase (n-C4:0), EC 1.1.1.100
   Acetoacetyl-ACP + H+ + Nicotinamide adenine dinucleotide phosphate - reduced <-> (3R)-3-Hydroxyacyl-[acyl-carrier protein] + Nicotinamide adenine dinucleotide phosphate  (cytosol)
   Genes: BCAAOG_02017 or BCAAOG_02257 or BCAAOG_02563 or BCAAOG_03056 or BCAAOG_03318

4. 3-hydroxyacyl-[acyl-carrier-protein] dehydratase (n-C4:0), EC 4.2.1.58
   (3R)-3-Hydroxyacyl-[acyl-carrier protein] -> But-2-enoyl-[acyl-carrier protein] + H2O  (cytosol)
   Genes: BCAAOG_03594

5. D-alanine-D-alanine ligase (reversible), EC 6.3.2.4
   2 D-Alanine + ATP <-> ADP + D-Alanyl-D-alanine + H+ + Phosphate  (cytosol)
   Genes: BCAAOG_00493

6. UDP-N-acetylmuramoyl-L-alanyl-D-glutamyl-meso-2,6-diaminopimeloyl-D-alanyl-D-alanine synthetase, EC 6.3.2.10
   D-Alanyl-D-alanine + ATP + UDP-N-acetylmuramoyl-L-alanyl-D-gamma-glutamyl-meso-2,6-diaminopimelate -> ADP + H+ + Phosphate + UDP-N-acetylmuramoyl-L-alanyl-D-glutamyl-meso-2,6-diaminopimeloyl-D-alanyl-D-alanine  (cytosol)
   Genes: BCAAOG_00501

7. Phospho-N-acetylmuramoyl-pentapeptide-transferase (meso-2,6-diaminopimelate), EC 2.7.8.13
   Undecaprenyl phosphate + UDP-N-acetylmuramoyl-L-alanyl-D-glutamyl-meso-2,6-diaminopimeloyl-D-alanyl-D-alanine -> Undecaprenyl-diphospho-N-acetylmuramoyl-L-alanyl-D-glutamyl-meso-2,6-diaminopimeloyl-D-alanyl-D-alanine + UMP  (cytosol)
   Genes: BCAAOG_00500

8. UDP-N-acetylglucosamine-N-acetylmuramyl-(pentapeptide)pyrophosphoryl-undecaprenol N-acetylglucosamine transferase, EC 2.4.1.227
   UDP-N-acetyl-D-glucosamine + Undecaprenyl-diphospho-N-acetylmuramoyl-L-alanyl-D-glutamyl-meso-2,6-diaminopimeloyl-D-alanyl-D-alanine -> H+ + Undecaprenyl-diphospho-N-acetylmuramoyl-(N-acetylglucosamine)-L-ala-D-glu-meso-2,6-diaminopimeloyl-D-ala-D-ala + UDP  (cytosol)
   Genes: BCAAOG_00497

9. Fatty-acid-CoA ligase (decanoate transport via vectoral Co-A coupling)
   ATP [cytosol] + Coenzyme A [cytosol] + Decanoate (n-C10:0) [periplasm] + H+ [periplasm] -> AMP [cytosol] + Decanoyl-CoA (n-C10:0CoA) [cytosol] + H+ [cytosol] + Diphosphate [cytosol]
   Genes: BCAAOG_02588

10. Fatty-acid-CoA thioesterase (decanoate), EC 3.1.2.2
   Decanoyl-CoA (n-C10:0CoA) + H2O -> Coenzyme A + Decanoate (n-C10:0) + H+  (cytosol)
   Genes: BCAAOG_02581

11. Fatty-acid-CoA ligase (dodecanoate transport via vectoral Co-A coupling)
   ATP [cytosol] + Coenzyme A [cytosol] + Dodecanoate (n-C12:0) [periplasm] + H+ [periplasm] -> AMP [cytosol] + Dodecanoyl-CoA (n-C12:0CoA) [cytosol] + H+ [cytosol] + Diphosphate [cytosol]
   Genes: BCAAOG_02588

12. Fatty-acid-CoA thioesterase (dodecanoate), EC 3.1.2.2
   Dodecanoyl-CoA (n-C12:0CoA) + H2O -> Coenzyme A + Dodecanoate (n-C12:0) + H+  (cytosol)
   Genes: BCAAOG_02581

13. Fatty-acid-CoA ligase (tetradecanoate transport via vectoral Co-A coupling)
   ATP [cytosol] + Coenzyme A [cytosol] + H+ [periplasm] + Tetradecanoate (n-C14:0) [periplasm] -> AMP [cytosol] + H+ [cytosol] + Diphosphate [cytosol] + Tetradecanoyl-CoA (n-C14:0CoA) [cytosol]
   Genes: BCAAOG_02588

14. Fatty-acid-CoA thioesterase (tetradecanoate), EC 3.1.2.2
   H2O + Tetradecanoyl-CoA (n-C14:0CoA) -> Coenzyme A + H+ + Tetradecanoate (n-C14:0)  (cytosol)
   Genes: BCAAOG_00420 or BCAAOG_02581

15. Acyl-[acyl-carrier-protein] synthetase (n-C14:0), EC 6.2.1.20
   Acyl carrier protein + ATP + Tetradecanoate (n-C14:0) -> AMP + Myristoyl-ACP (n-C14:0ACP) + Diphosphate  (cytosol)
   Genes: BCAAOG_03319

16. Fatty-acid-CoA ligase (tetradecenoate transport via vectoral Co-A coupling)
   ATP [cytosol] + Coenzyme A [cytosol] + H+ [periplasm] + Tetradecenoate (n-C14:1) [periplasm] -> AMP [cytosol] + H+ [cytosol] + Diphosphate [cytosol] + Tetradecenoyl-CoA (n-C14:1CoA) [cytosol]
   Genes: BCAAOG_02588

17. Fatty-acid-CoA thioesterase (tetradecenoate)
   H2O + Tetradecenoyl-CoA (n-C14:1CoA) -> Coenzyme A + H+ + Tetradecenoate (n-C14:1)  (cytosol)
   Genes: BCAAOG_02581

18. Fatty-acid-CoA ligase (hexadecanoate transport via vectoral Co-A coupling)
   ATP [cytosol] + Coenzyme A [cytosol] + H+ [periplasm] + Hexadecanoate (n-C16:0) [periplasm] -> AMP [cytosol] + H+ [cytosol] + Palmitoyl-CoA (n-C16:0CoA) [cytosol] + Diphosphate [cytosol]
   Genes: BCAAOG_02588

19. Fatty-acid-CoA thioesterase (hexadecanoate), EC 3.1.2.2, 3.1.2.22
   H2O + Palmitoyl-CoA (n-C16:0CoA) -> Coenzyme A + H+ + Hexadecanoate (n-C16:0)  (cytosol)
   Genes: BCAAOG_00420 or BCAAOG_02581

20. Acyl-[acyl-carrier-protein] synthetase  (n-C16:0), EC 6.2.1.20
   Acyl carrier protein + ATP + Hexadecanoate (n-C16:0) -> AMP + Palmitoyl-ACP (n-C16:0ACP) + Diphosphate  (cytosol)
   Genes: BCAAOG_03319

21. Fatty-acid-CoA ligase (hexadecenoate transport via vectoral Co-A coupling)
   ATP [cytosol] + Coenzyme A [cytosol] + H+ [periplasm] + Hexadecenoate (n-C16:1) [periplasm] -> AMP [cytosol] + H+ [cytosol] + Hexadecenoyl-CoA (n-C16:1CoA) [cytosol] + Diphosphate [cytosol]
   Genes: BCAAOG_02588

22. Fatty-acid-CoA thioesterase (hexadecenoate)
   H2O + Hexadecenoyl-CoA (n-C16:1CoA) -> Coenzyme A + H+ + Hexadecenoate (n-C16:1)  (cytosol)
   Genes: BCAAOG_00420 or BCAAOG_02581

23. Fatty-acid-CoA ligase (octadecanoate transport via vectoral Co-A coupling)
   ATP [cytosol] + Coenzyme A [cytosol] + H+ [periplasm] + Octadecanoate (n-C18:0) [periplasm] -> AMP [cytosol] + H+ [cytosol] + Diphosphate [cytosol] + Stearoyl-CoA (n-C18:0CoA) [cytosol]
   Genes: BCAAOG_02588

24. Fatty-acid-CoA thioesterase (octadecanoate), EC 3.1.2.2
   H2O + Stearoyl-CoA (n-C18:0CoA) -> Coenzyme A + H+ + Octadecanoate (n-C18:0)  (cytosol)
   Genes: BCAAOG_02581

25. Fatty-acid-CoA ligase (octadecenoate transport via vectoral Co-A coupling)
   ATP [cytosol] + Coenzyme A [cytosol] + H+ [periplasm] + Octadecenoate (n-C18:1) [periplasm] -> AMP [cytosol] + H+ [cytosol] + Octadecenoyl-CoA (n-C18:1CoA) [cytosol] + Diphosphate [cytosol]
   Genes: BCAAOG_02588

26. Fatty-acid-CoA thioesterase (octadecenoate)
   H2O + Octadecenoyl-CoA (n-C18:1CoA) -> Coenzyme A + H+ + Octadecenoate (n-C18:1)  (cytosol)
   Genes: BCAAOG_02581

27. Acyl-[acyl-carrier-protein] synthetase  (n-C18:1)
   Acyl carrier protein + ATP + Octadecenoate (n-C18:1) -> AMP + Cis-octadec-11-enoyl-[acyl-carrier protein] (n-C18:1) + Diphosphate  (cytosol)
   Genes: BCAAOG_03319

28. Fatty-acid-CoA ligase (hexanoate transport via vectoral Co-A coupling)
   ATP [cytosol] + Coenzyme A [cytosol] + H+ [periplasm] + Hexanoate (n-C6:0) [periplasm] -> AMP [cytosol] + H+ [cytosol] + Hexanoyl-CoA (n-C6:0CoA) [cytosol] + Diphosphate [cytosol]
   Genes: BCAAOG_02588

29. Fatty-acid-CoA thioesterase (hexanoate)
   H2O + Hexanoyl-CoA (n-C6:0CoA) -> Coenzyme A + H+ + Hexanoate (n-C6:0)  (cytosol)
   Genes: BCAAOG_02581

30. Fatty-acid-CoA ligase (octanoate transport via vectoral Co-A coupling)
   ATP [cytosol] + Coenzyme A [cytosol] + H+ [periplasm] + Octanoate (n-C8:0) [periplasm] -> AMP [cytosol] + H+ [cytosol] + Octanoyl-CoA (n-C8:0CoA) [cytosol] + Diphosphate [cytosol]
   Genes: BCAAOG_02588

31. Fatty-acid-CoA thioesterase (octanoate)
   H2O + Octanoyl-CoA (n-C8:0CoA) -> Coenzyme A + H+ + Octanoate (n-C8:0)  (cytosol)
   Genes: BCAAOG_02581

32. Glucosamine-1-phosphate N-acetyltransferase, EC 2.3.1.157, 2.3.1.4
   Acetyl-CoA + D-Glucosamine 1-phosphate -> N-Acetyl-D-glucosamine 1-phosphate + Coenzyme A + H+  (cytosol)
   Genes: BCAAOG_02785

33. UDP-N-acetylglucosamine diphosphorylase, EC 2.7.7.23
   N-Acetyl-D-glucosamine 1-phosphate + H+ + UTP -> Diphosphate + UDP-N-acetyl-D-glucosamine  (cytosol)
   Genes: BCAAOG_02785

34. UDP-N-acetylglucosamine 1-carboxyvinyltransferase, EC 2.5.1.7
   Phosphoenolpyruvate + UDP-N-acetyl-D-glucosamine -> Phosphate + UDP-N-acetyl-3-O-(1-carboxyvinyl)-D-glucosamine  (cytosol)
   Genes: BCAAOG_00769

35. UDP-N-acetylenolpyruvoylglucosamine reductase, EC 1.3.1.98
   H+ + Nicotinamide adenine dinucleotide phosphate - reduced + UDP-N-acetyl-3-O-(1-carboxyvinyl)-D-glucosamine -> Nicotinamide adenine dinucleotide phosphate + UDP-N-acetylmuramate  (cytosol)
   Genes: BCAAOG_00494

36. UDP-N-acetylmuramoyl-L-alanine synthetase, EC 6.3.2.8
   L-Alanine + ATP + UDP-N-acetylmuramate -> ADP + H+ + Phosphate + UDP-N-acetylmuramoyl-L-alanine  (cytosol)
   Genes: BCAAOG_00496 or BCAAOG_01320

37. UDP-N-acetylmuramoyl-L-alanyl-D-glutamate synthetase, EC 6.3.2.9
   ATP + D-Glutamate + UDP-N-acetylmuramoyl-L-alanine -> ADP + H+ + Phosphate + UDP-N-acetylmuramoyl-L-alanyl-D-glutamate  (cytosol)
   Genes: BCAAOG_00499

38. UDP-N-acetylmuramoyl-L-alanyl-D-glutamyl-meso-2,6-diaminopimelate synthetase, EC 6.3.2.13
   Meso-2,6-Diaminoheptanedioate + ATP + UDP-N-acetylmuramoyl-L-alanyl-D-glutamate -> ADP + H+ + Phosphate + UDP-N-acetylmuramoyl-L-alanyl-D-gamma-glutamyl-meso-2,6-diaminopimelate  (cytosol)
   Genes: BCAAOG_00502

39. UTP-glucose-1-phosphate uridylyltransferase (irreversible), EC 2.7.7.64, 2.7.7.9
   D-Glucose 1-phosphate + H+ + UTP -> Diphosphate + UDPglucose  (cytosol)
   Genes: BCAAOG_01119

40. Glutamine-fructose-6-phosphate transaminase, EC 2.6.1.16
   D-Fructose 6-phosphate + L-Glutamine -> D-Glucosamine 6-phosphate + L-Glutamate  (cytosol)
   Genes: BCAAOG_01169 or BCAAOG_02789

41. Phosphoglucosamine mutase, EC 5.4.2.10
   D-Glucosamine 1-phosphate <-> D-Glucosamine 6-phosphate  (cytosol)
   Genes: BCAAOG_01376 or BCAAOG_01956

42. Glutamate racemase, EC 5.1.1.3
   D-Glutamate <-> L-Glutamate  (cytosol)
   Genes: BCAAOG_01386

43. Myo-inositol 1-phosphatase, EC 3.1.3.25
   H2O + 1D-myo-Inositol 1-phosphate -> Myo-Inositol + Phosphate  (cytosol)
   Genes: BCAAOG_01121 or BCAAOG_01801 or BCAAOG_02925

44. Undecaprenyl-diphosphatase
   H2O + Undecaprenyl diphosphate -> H+ + Phosphate + Undecaprenyl phosphate  (cytosol)
   Genes: BCAAOG_01466

45. GDP-mannose phyrophosphatase, EC 3.6.1.-, 3.6.1.21
   GDP-D-mannose + H2O -> GMP + 2 H+ + D-Mannose 1-phosphate  (cytosol)

46. Mannose-1-phosphate guanylyltransferase (GDP), EC 2.7.7.22
   GDP + H+ + D-Mannose 1-phosphate -> GDP-D-mannose + Phosphate  (cytosol)
   Genes: BCAAOG_00129 or BCAAOG_02423

Genes: BCAAOG_03594, BCAAOG_02017, BCAAOG_02257, BCAAOG_02563, BCAAOG_03056, BCAAOG_03318, BCAAOG_03319, BCAAOG_00493, BCAAOG_02290, BCAAOG_02581, BCAAOG_00420, BCAAOG_02588, BCAAOG_02785, BCAAOG_01119, BCAAOG_01169, BCAAOG_02789, BCAAOG_01386, BCAAOG_00129, BCAAOG_02423, BCAAOG_01121, BCAAOG_01801, BCAAOG_02925, BCAAOG_00500, BCAAOG_01376, BCAAOG_01956, BCAAOG_00502, BCAAOG_00769, BCAAOG_00497, BCAAOG_00499, BCAAOG_00496, BCAAOG_01320, BCAAOG_00494, BCAAOG_01466, BCAAOG_00501

Subsystem: Cell Envelope Biosynthesis